Pathway: Phenylalanine metabolism - Burkholderia pseudomallei MSHR346
KEGG pathway bpr00360
Organism: Burkholderia pseudomallei MSHR346 (Prokaryotes > Bacteria > Betaproteobacteria > Burkholderia)
Derived from the reference map by orthology, which does not show that the pathway is active here.
Class: Metabolism > Amino acid metabolism

## Phenylacetate degradation, phenylaxetate => acetyl-CoA/succinyl-CoA (module M00878, partly present)
1. Phenylacetic acid => Phenylacetyl-CoA. ATP + Phenylacetic acid + CoA <=> AMP + Diphosphate + Phenylacetyl-CoA (R02539, EC 6.2.1.30). Catalysed by phenylacetate-CoA ligase: paaF (GBP346_A3724), GBP346_B0297.
2. Phenylacetyl-CoA => 2-(1,2-Epoxy-1,2-dihydrophenyl)acetyl-CoA. Phenylacetyl-CoA + Oxygen + NADPH + H+ <=> 2-(1,2-Epoxy-1,2-dihydrophenyl)acetyl-CoA + H2O + NADP+ (R09838, EC 1.14.13.149). Catalysed by ring-1,2-phenylacetyl-CoA epoxidase subunit PaaA: paaG (GBP346_A3962); ring-1,2-phenylacetyl-CoA epoxidase subunit PaaB: paaH (GBP346_A3963); ring-1,2-phenylacetyl-CoA epoxidase subunit PaaC: paaI (GBP346_A3964); ring-1,2-phenylacetyl-CoA epoxidase subunit PaaD: paaJ (GBP346_A3965); ring-1,2-phenylacetyl-CoA epoxidase subunit PaaE: paaK (GBP346_A3966).
3. 2-(1,2-Epoxy-1,2-dihydrophenyl)acetyl-CoA <=> 2-Oxepin-2(3H)-ylideneacetyl-CoA (R09837, EC 5.3.3.18). Catalysed by 2-(1,2-epoxy-1,2-dihydrophenyl)acetyl-CoA isomerase: paaB (GBP346_A3722).
4. 2-Oxepin-2(3H)-ylideneacetyl-CoA => 3-Oxo-5,6-dehydrosuberyl-CoA semialdehyde. Reaction R09836. No gene is listed for this step.
5. 3-Oxo-5,6-dehydrosuberyl-CoA semialdehyde => 3-Oxo-5,6-dehydrosuberyl-CoA. Reaction R09820. No gene is listed for this step.
6. 3-Oxo-5,6-dehydrosuberyl-CoA => 5-Carboxy-2-pentenoyl-CoA. 3-Oxo-5,6-dehydrosuberyl-CoA + CoA <=> 5-Carboxy-2-pentenoyl-CoA + Acetyl-CoA (R09839, EC 2.3.1.223). Catalysed by 2-(1,2-epoxy-1,2-dihydrophenyl)acetyl-CoA isomerase: paaB.
7. 5-Carboxy-2-pentenoyl-CoA => (3S)-3-Hydroxyadipyl-CoA. 5-Carboxy-2-pentenoyl-CoA + H2O <=> (3S)-3-Hydroxyadipyl-CoA (R06942, EC 4.2.1.17). Catalysed by enoyl-CoA hydratase: GBP346_A3718.
8. (3S)-3-Hydroxyadipyl-CoA => 3-Oxoadipyl-CoA. Reaction R06941. No gene is listed for this step.
9. 3-Oxoadipyl-CoA => Succinyl-CoA. Reaction R00829. No gene is listed for this step.

## Further reactions
* trans-Cinnamate => cis-3-(3-Carboxyethenyl)-3,5-cyclohexadiene-1,2-diol. trans-Cinnamate + Oxygen + NADH + H+ <=> cis-3-(3-Carboxyethenyl)-3,5-cyclohexadiene-1,2-diol + NAD+ (R06783, EC 1.14.12.19). Catalysed by 3-phenylpropionate/trans-cinnamate dioxygenase ferredoxin reductase component: GBP346_B0574; 3-phenylpropionate/trans-cinnamate dioxygenase ferredoxin component: GBP346_B0561.
* trans-3-Hydroxycinnamate => trans-2,3-Dihydroxycinnamate. trans-3-Hydroxycinnamate + Oxygen + NADH + H+ <=> trans-2,3-Dihydroxycinnamate + H2O + NAD+ (R06787, EC 1.14.13.127). Catalysed by 3-(3-hydroxy-phenyl)propionate hydroxylase: GBP346_A3356.
* 4-Hydroxy-2-oxopentanoate => Acetaldehyde. Acetaldehyde + Pyruvate <=> 4-Hydroxy-2-oxopentanoate (R00750, EC 4.1.3.39). Catalysed by 4-hydroxy 2-oxovalerate aldolase: dmpG (GBP346_B1894).
* Acetaldehyde <=> Acetyl-CoA. Acetaldehyde + CoA + NAD+ <=> Acetyl-CoA + NADH + H+ (R00228, EC 1.2.1.10). Catalysed by acetaldehyde dehydrogenase: GBP346_B1895.
* 3-(3-Hydroxyphenyl)propanoic acid => 3-(2,3-Dihydroxyphenyl)propanoate. 3-(3-Hydroxyphenyl)propanoic acid + Oxygen + NADH + H+ <=> 3-(2,3-Dihydroxyphenyl)propanoate + H2O + NAD+ (R06786, EC 1.14.13.127). Catalysed by 3-(3-hydroxy-phenyl)propionate hydroxylase: GBP346_A3356.
* Phenylpropanoate => cis-3-(Carboxy-ethyl)-3,5-cyclo-hexadiene-1,2-diol. Phenylpropanoate + Oxygen + NADH + H+ <=> cis-3-(Carboxy-ethyl)-3,5-cyclo-hexadiene-1,2-diol + NAD+ (R06782, EC 1.14.12.19). Catalysed by 3-phenylpropionate/trans-cinnamate dioxygenase ferredoxin reductase component: GBP346_B0574; 3-phenylpropionate/trans-cinnamate dioxygenase ferredoxin component: GBP346_B0561.
* Phenylacetyl-CoA => Phenylacetic acid. Phenylacetyl-CoA + H2O <=> Phenylacetic acid + CoA (R09840, EC 3.1.2.-). Catalysed by acyl-CoA thioesterase: paaD (GBP346_A3723).
* Phenylpyruvate <=> L-Phenylalanine. L-Phenylalanine + 2-Oxoglutarate <=> Phenylpyruvate + L-Glutamate (R00694, EC 2.6.1.57, 2.6.1.9). Catalysed by histidinol-phosphate aminotransferase: hisC_1 (GBP346_A0493), GBP346_A2039, hisC_2 (GBP346_A3850), GBP346_B0303; aromatic-amino-acid transaminase: GBP346_B0437, GBP346_B2451, GBP346_B3179.
* D-Phenylalanine => Phenylpyruvate. D-Phenylalanine + H2O + Quinone <=> Phenylpyruvate + Ammonia + Hydroquinone (R01374, EC 1.4.5.1). Catalysed by D-amino-acid dehydrogenase: GBP346_A3044, GBP346_B2882.
* Phenylpyruvate => 2-Hydroxyphenylacetate. Phenylpyruvate + Oxygen <=> 2-Hydroxyphenylacetate + CO2 (R01372, EC 1.13.11.27). Catalysed by 4-hydroxyphenylpyruvate dioxygenase: hppD (GBP346_A3971).
* Phenylacetaldehyde <=> Phenylacetic acid. Phenylacetaldehyde + NAD+ + H2O <=> Phenylacetic acid + NADH + H+ (R02536, EC 1.2.1.39). Catalysed by phenylacetaldehyde dehydrogenase: GBP346_A4247, GBP346_B0531.
* D-Phenylalanine <=> Phenylpyruvate. D-Phenylalanine + 2-Oxoglutarate <=> Phenylpyruvate + D-Glutamate (R01582, EC 2.6.1.21). Catalysed by D-alanine transaminase: GBP346_A0367.
* 2-Phenylacetamide => Phenylacetic acid. 2-Phenylacetamide + H2O <=> Phenylacetic acid + Ammonia (R02540, EC 3.5.1.4). Catalysed by amidase: GBP346_A1281, GBP346_A4021, GBP346_B0581, GBP346_B1671, pam (GBP346_B2609).
* L-Phenylalanine => N-Acetyl-L-phenylalanine. Acetyl-CoA + L-Phenylalanine <=> CoA + N-Acetyl-L-phenylalanine (R00693, EC 2.3.1.53). Catalysed by L-phenylalanine/L-methionine N-acetyltransferase: GBP346_B2613, GBP346_B2614.
* L-Phenylalanine => 2-Phenylacetamide. L-Phenylalanine + Oxygen <=> 2-Phenylacetamide + CO2 (R00698, EC 1.11.1.21). Catalysed by catalase-peroxidase: katG (GBP346_A3498).
* L-Phenylalanine => L-Tyrosine. Tetrahydrobiopterin + L-Phenylalanine + Oxygen <=> Dihydrobiopterin + L-Tyrosine + H2O (R01795, EC 1.14.16.1). Catalysed by phenylalanine-4-hydroxylase: phhA (GBP346_A4179).
